C5-Branched dibasic acid metabolism in an organism or community that the file does not name
Subsystem of Model Exported from COBRA Toolbox (emilpaulitz/PCM), a genome-scale metabolic model of an organism or community that the file does not name. It holds 9 reactions and 3 genes.

1. (2R,3S)-3-methylmalate:NAD+ oxidoreductase (R00994_EXP_1), EC 1.1.1.85
   NADH + 2 H+, proton + 2-Oxobutanoate + CO2, carbon dioxide + 1.34583 prot_Q9SA14 -> D-erythro-3-Methylmalate + NAD+  (chloroplast)
   Genes: At1g31180
   Rhea 32715, 32716; KEGG R00994; MetaNetX MNXR106779

2. (2R,3S)-3-methylmalate:NAD+ oxidoreductase (reversible) (R00994_REV_EXP_1), EC 1.1.1.85
   D-erythro-3-Methylmalate + NAD+ + 1.34583 prot_Q9SA14 -> NADH + 2 H+, proton + 2-Oxobutanoate + CO2, carbon dioxide  (chloroplast)
   Genes: At1g31180
   Rhea 32715, 32716; KEGG R00994; MetaNetX MNXR106779

3. (2R,3S)-3-methylmalate:NAD+ oxidoreductase (R00994_EXP_2), EC 1.1.1.85
   NADH + 2 H+, proton + 2-Oxobutanoate + CO2, carbon dioxide + 1.33122 prot_P93832 -> D-erythro-3-Methylmalate + NAD+  (chloroplast)
   Genes: At1g80560
   Rhea 32715, 32716; KEGG R00994; MetaNetX MNXR106779

4. (2R,3S)-3-methylmalate:NAD+ oxidoreductase (reversible) (R00994_REV_EXP_2), EC 1.1.1.85
   D-erythro-3-Methylmalate + NAD+ + 1.33122 prot_P93832 -> NADH + 2 H+, proton + 2-Oxobutanoate + CO2, carbon dioxide  (chloroplast)
   Genes: At1g80560
   Rhea 32715, 32716; KEGG R00994; MetaNetX MNXR106779

5. (2R,3S)-3-methylmalate:NAD+ oxidoreductase (R00994_EXP_3), EC 1.1.1.85
   NADH + 2 H+, proton + 2-Oxobutanoate + CO2, carbon dioxide + 1.35549 prot_Q9FMT1 -> D-erythro-3-Methylmalate + NAD+  (chloroplast)
   Genes: At5g14200
   Rhea 32715, 32716; KEGG R00994; MetaNetX MNXR106779

6. (2R,3S)-3-methylmalate:NAD+ oxidoreductase (reversible) (R00994_REV_EXP_3), EC 1.1.1.85
   D-erythro-3-Methylmalate + NAD+ + 1.35549 prot_Q9FMT1 -> NADH + 2 H+, proton + 2-Oxobutanoate + CO2, carbon dioxide  (chloroplast)
   Genes: At5g14200
   Rhea 32715, 32716; KEGG R00994; MetaNetX MNXR106779

7. rxn05109 (R07399), EC 2.3.3.21
   H2O, water + Pyruvate + [FA0705] CoA 2:0 [Acetyl coenzyme A] + H+, proton + 0.447034 prot_standard -> (R)-2-Methylmalate + CoA  (chloroplast)
   Rhea 19045, 19046; KEGG R07399; MetaNetX MNXR149906
   Note: Evidence and GPR from Uniprot or BRENDA

8. (R)-2-methylmalate hydro-lyase (2-methylmaleate-forming) (R03896), EC 4.2.1.35
   (R)-2-Methylmalate + 0.447034 prot_standard -> H2O, water + 2-Methylmaleate  (chloroplast)
   Rhea 22332, 22333; KEGG R03896; MetaNetX MNXR148444
   Note: Evidence and GPR from Uniprot or BRENDA

9. 2-methylmaleate hydratase; (R03898), EC 4.2.1.35
   H2O, water + 2-Methylmaleate + 0.447034 prot_standard -> D-erythro-3-Methylmalate  (chloroplast)
   Rhea 42424, 42425; KEGG R03898; MetaNetX MNXR153206
   Note: Evidence and GPR from Uniprot or BRENDA

Genes: At1g31180, At1g80560, At5g14200